One subsystem of iECO103_1326 (pascalaldo/bigg_models_data), a genome-scale metabolic model of an organism or community that the file does not name: 248 reactions and 26 genes (part 1 of 2).
The model file names no subsystems; reactions are grouped by the subsystem or pathway that their identifiers have in BiGG, VMH, KEGG or MetaCyc, so a group may be only a fragment of its pathway.

1. acyl-(acyl carrier protein):phosphate acyltransferase (C12:0)
   Dodecanoyl-ACP (n-C12:0ACP) + H+ + Phosphate → acyl carrier protein + Dodecanoly-phosphate (n-C12:0)  (cytosol)
   Genes: ECO103_1139 and ECO103_1135

2. acyl-phosphate:glycerol-3-phosphate acyltransferase (C12:0)
   Dodecanoly-phosphate (n-C12:0) + Glycerol 3-phosphate → 1-dodecanoyl-sn-glycerol 3-phosphate + H+ + Phosphate  (cytosol)
   Genes: ECO103_3739

3. 1-tetradecanoyl-sn-glycerol 3-phosphate O-acyltransferase (n-C12:0), EC 2.3.1.51
   1-dodecanoyl-sn-glycerol 3-phosphate + Dodecanoyl-ACP (n-C12:0ACP) → acyl carrier protein + 1,2-didodecanoyl-sn-glycerol 3-phosphate  (cytosol)
   Genes: ECO103_3699

4. CDP-diacylglycerol synthetase (n-C12:0), EC 2.7.7.41
   CTP + H+ + 1,2-didodecanoyl-sn-glycerol 3-phosphate → CDP-1,2-didodecanoylglycerol + Diphosphate  (cytosol)
   Genes: ECO103_0173

5. CDP-Diacylglycerol pyrophostatase (n-C12:0), EC 3.6.1.26
   CDP-1,2-didodecanoylglycerol + H2O → CMP + 2 H+ + 1,2-didodecanoyl-sn-glycerol 3-phosphate  (cytosol)
   Genes: ECO103_4610

6. Phosphatidate phosphatase (n-C12:0)
   H2O + 1,2-didodecanoyl-sn-glycerol 3-phosphate → 1,2-Diacyl-sn-glycerol (didodecanoyl, n-C12:0) + Phosphate  (cytosol)
   Genes: ECO103_1441

7. diacylglycerol kinase (n-C12:0)
   1,2-Diacyl-sn-glycerol (didodecanoyl, n-C12:0) + ATP → ADP + H+ + 1,2-didodecanoyl-sn-glycerol 3-phosphate  (cytosol)
   Genes: ECO103_4791

8. Phosphatidylglycerol synthase (n-C12:0), EC 2.7.8.5
   CDP-1,2-didodecanoylglycerol + Glycerol 3-phosphate → CMP + H+ + Phosphatidylglycerophosphate (didodecanoyl, n-C12:0)  (cytosol)
   Genes: ECO103_2168

9. phosphatidylglycerol phosphate phosphatase (n-C14:0), EC 3.1.3.27
   H2O + Phosphatidylglycerophosphate (didodecanoyl, n-C12:0) → Phosphatidylglycerol (didodecanoyl, n-C12:0) + Phosphate  (cytosol)
   Genes: ECO103_1441 or ECO103_0392

10. Lysophospholipase L2 (acyltransferase, 2-acyl-glycerophosphoethanolamine, n-C12:0)
   2-Acyl-sn-glycero-3-phosphoethanolamine (n-C12:0) + Phosphatidylglycerol (didodecanoyl, n-C12:0) → acyl phosphatidylglycerol (n-C12:0) + sn-Glycero-3-phosphoethanolamine  (cytosol)
   Genes: ECO103_4338

11. Glycerophosphodiester phosphodiesterase (Glycerophosphoethanolamine), EC 3.1.4.2, 3.1.4.46
   sn-Glycero-3-phosphoethanolamine + H2O → Ethanolamine + Glycerol 3-phosphate + H+  (cytosol)
   Genes: ECO103_4169

12. acyl-phosphate:glycerol-3-phosphate acyltransferase (C14:0)
   Glycerol 3-phosphate + Tetradecanoyl-phosphate (n-C14:0) → 1-tetradecanoyl-sn-glycerol 3-phosphate + H+ + Phosphate  (cytosol)
   Genes: ECO103_3739

13. 1-tetradecanoyl-sn-glycerol 3-phosphate O-acyltransferase (n-C14:0), EC 2.3.1.51
   1-tetradecanoyl-sn-glycerol 3-phosphate + Myristoyl-ACP (n-C14:0ACP) → acyl carrier protein + 1,2-ditetradecanoyl-sn-glycerol 3-phosphate  (cytosol)
   Genes: ECO103_3699

14. CDP-diacylglycerol synthetase (n-C14:0), EC 2.7.7.41
   CTP + H+ + 1,2-ditetradecanoyl-sn-glycerol 3-phosphate → CDP-1,2-ditetradecanoylglycerol + Diphosphate  (cytosol)
   Genes: ECO103_0173

15. CDP-Diacylglycerol pyrophostatase (n-C14:0), EC 3.6.1.26
   CDP-1,2-ditetradecanoylglycerol + H2O → CMP + 2 H+ + 1,2-ditetradecanoyl-sn-glycerol 3-phosphate  (cytosol)
   Genes: ECO103_4610

16. Phosphatidate phosphatase (n-C14:0)
   H2O + 1,2-ditetradecanoyl-sn-glycerol 3-phosphate → 1,2-Diacyl-sn-glycerol (ditetradecanoyl, n-C14:0) + Phosphate  (cytosol)
   Genes: ECO103_1441

17. diacylglycerol kinase (n-C14:0)
   1,2-Diacyl-sn-glycerol (ditetradecanoyl, n-C14:0) + ATP → ADP + H+ + 1,2-ditetradecanoyl-sn-glycerol 3-phosphate  (cytosol)
   Genes: ECO103_4791

18. Phosphatidylglycerol synthase (n-C14:0)
   CDP-1,2-ditetradecanoylglycerol + Glycerol 3-phosphate → CMP + H+ + Phosphatidylglycerophosphate (ditetradecanoyl, n-C14:0)  (cytosol)
   Genes: ECO103_2168

19. phosphatidylglycerol phosphate phosphatase (n-C14:0)
   H2O + Phosphatidylglycerophosphate (ditetradecanoyl, n-C14:0) → Phosphatidylglycerol (ditetradecanoyl, n-C14:0) + Phosphate  (cytosol)
   Genes: ECO103_1441 or ECO103_0392

20. Lysophospholipase L2 (acyltransferase, 2-acyl-glycerophosphoethanolamine, n-C14:0)
   2-Acyl-sn-glycero-3-phosphoethanolamine (n-C14:0) + Phosphatidylglycerol (ditetradecanoyl, n-C14:0) → acyl phosphatidylglycerol (n-C14:0) + sn-Glycero-3-phosphoethanolamine  (cytosol)
   Genes: ECO103_4338

21. Lysophospholipase L2 (acyltransferase, 2-acyl-glycerophosphoglycerol, n-C14:0)
   2-Acyl-sn-glycero-3-phosphoglycerol (n-C14:0) + Phosphatidylglycerol (ditetradecanoyl, n-C14:0) → acyl phosphatidylglycerol (n-C14:0) + Glycerophosphoglycerol  (cytosol)
   Genes: ECO103_4338

22. Glycerophosphodiester phosphodiesterase (Glycerophosphoglycerol), EC 3.1.4.46
   Glycerophosphoglycerol + H2O → Glycerol 3-phosphate + Glycerol + H+  (cytosol)
   Genes: ECO103_4169

23. acyl-phosphate:glycerol-3-phosphate acyltransferase (C14:1)
   Glycerol 3-phosphate + Tetradecanoyl-phosphate (n-C14:1) → 1-tetradec-7-enoyl-sn-glycerol 3-phosphate + H+ + Phosphate  (cytosol)
   Genes: ECO103_3739

24. 1-tetradec-7-enoyl-sn-glycerol 3-phosphate O-acyltransferase (n-C14:1), EC 2.3.1.51
   1-tetradec-7-enoyl-sn-glycerol 3-phosphate + cis-tetradec-7-enoyl-[acyl-carrier protein] (n-C14:1) → acyl carrier protein + 1,2-ditetradec-7-enoyl-sn-glycerol 3-phosphate  (cytosol)
   Genes: ECO103_3699

25. CDP-diacylglycerol synthetase (n-C14:1), EC 2.7.7.41
   CTP + H+ + 1,2-ditetradec-7-enoyl-sn-glycerol 3-phosphate → CDP-1,2-ditetradec-7-enoylglycerol + Diphosphate  (cytosol)
   Genes: ECO103_0173

26. CDP-Diacylglycerol pyrophostatase (n-C14:1), EC 3.6.1.26
   CDP-1,2-ditetradec-7-enoylglycerol + H2O → CMP + 2 H+ + 1,2-ditetradec-7-enoyl-sn-glycerol 3-phosphate  (cytosol)
   Genes: ECO103_4610

27. Phosphatidate phosphatase (n-C14:1)
   H2O + 1,2-ditetradec-7-enoyl-sn-glycerol 3-phosphate → 1,2-Diacyl-sn-glycerol (ditetradec-7-enoyl, n-C14:1) + Phosphate  (cytosol)
   Genes: ECO103_1441

28. diacylglycerol kinase (n-C14:1)
   1,2-Diacyl-sn-glycerol (ditetradec-7-enoyl, n-C14:1) + ATP → ADP + H+ + 1,2-ditetradec-7-enoyl-sn-glycerol 3-phosphate  (cytosol)
   Genes: ECO103_4791

29. Phosphatidylglycerol synthase (n-C14:1)
   CDP-1,2-ditetradec-7-enoylglycerol + Glycerol 3-phosphate → CMP + H+ + Phosphatidylglycerophosphate (ditetradec-7-enoyl, n-C14:1)  (cytosol)
   Genes: ECO103_2168

30. phosphatidylglycerol phosphate phosphatase (n-C14:1)
   H2O + Phosphatidylglycerophosphate (ditetradec-7-enoyl, n-C14:1) → Phosphatidylglycerol (ditetradec-7-enoyl, n-C14:1) + Phosphate  (cytosol)
   Genes: ECO103_1441 or ECO103_0392

31. Lysophospholipase L2 (acyltransferase, 2-acyl-glycerophosphoethanolamine, n-C14:1)
   2-Acyl-sn-glycero-3-phosphoethanolamine (n-C14:1) + Phosphatidylglycerol (ditetradec-7-enoyl, n-C14:1) → acyl phosphatidylglycerol (n-C14:1) + sn-Glycero-3-phosphoethanolamine  (cytosol)
   Genes: ECO103_4338

32. Lysophospholipase L2 (acyltransferase, 2-acyl-glycerophosphoglycerol, n-C14:1)
   2-Acyl-sn-glycero-3-phosphoglycerol (n-C14:1) + Phosphatidylglycerol (ditetradec-7-enoyl, n-C14:1) → acyl phosphatidylglycerol (n-C14:1) + Glycerophosphoglycerol  (cytosol)
   Genes: ECO103_4338

33. Phosphatidylserine syntase (n-C14:1)
   CDP-1,2-ditetradec-7-enoylglycerol + L-Serine → CMP + H+ + phosphatidylserine (ditetradec-7-enoyl, n-C14:1)  (cytosol)
   Genes: ECO103_3164

34. Phosphatidylserine decarboxylase (n-C14:1)
   H+ + phosphatidylserine (ditetradec-7-enoyl, n-C14:1) → CO2 + phosphatidylethanolamine (ditetradec-7-enoyl, n-C14:1)  (cytosol)
   Genes: ECO103_4956

35. acyl-phosphate:glycerol-3-phosphate acyltransferase (C16:0)
   Glycerol 3-phosphate + Hexadecanoyl-phosphate (n-C16:0) → 1-hexadecanoyl-sn-glycerol 3-phosphate + H+ + Phosphate  (cytosol)
   Genes: ECO103_3739

36. 1-hexadecanoyl-sn-glycerol 3-phosphate O-acyltransferase (n-C16:0), EC 2.3.1.51
   1-hexadecanoyl-sn-glycerol 3-phosphate + Palmitoyl-ACP (n-C16:0ACP) → acyl carrier protein + 1,2-dihexadecanoyl-sn-glycerol 3-phosphate  (cytosol)
   Genes: ECO103_3699

37. CDP-diacylglycerol synthetase (n-C16:0), EC 2.7.7.41
   CTP + H+ + 1,2-dihexadecanoyl-sn-glycerol 3-phosphate → CDP-1,2-dihexadecanoylglycerol + Diphosphate  (cytosol)
   Genes: ECO103_0173

38. CDP-Diacylglycerol pyrophostatase (n-C16:0), EC 3.6.1.26
   CDP-1,2-dihexadecanoylglycerol + H2O → CMP + 2 H+ + 1,2-dihexadecanoyl-sn-glycerol 3-phosphate  (cytosol)
   Genes: ECO103_4610

39. Phosphatidate phosphatase (n-C16:0), EC 3.1.3.4
   H2O + 1,2-dihexadecanoyl-sn-glycerol 3-phosphate → 1,2-Diacyl-sn-glycerol (dihexadecanoyl, n-C16:0) + Phosphate  (cytosol)
   Genes: ECO103_1441

40. diacylglycerol kinase (n-C16:0), EC 2.7.1.107
   1,2-Diacyl-sn-glycerol (dihexadecanoyl, n-C16:0) + ATP → ADP + H+ + 1,2-dihexadecanoyl-sn-glycerol 3-phosphate  (cytosol)
   Genes: ECO103_4791

41. Phosphatidylglycerol synthase (n-C16:0), EC 2.7.8.5
   CDP-1,2-dihexadecanoylglycerol + Glycerol 3-phosphate → CMP + H+ + Phosphatidylglycerophosphate (dihexadecanoyl, n-C16:0)  (cytosol)
   Genes: ECO103_2168

42. phosphatidylglycerol phosphate phosphatase (n-C16:0), EC 3.1.3.27
   H2O + Phosphatidylglycerophosphate (dihexadecanoyl, n-C16:0) → Phosphatidylglycerol (dihexadecanoyl, n-C16:0) + Phosphate  (cytosol)
   Genes: ECO103_0392 or ECO103_1441

43. Lysophospholipase L2 (acyltransferase, 2-acyl-glycerophosphoethanolamine, n-C16:0)
   2-Acyl-sn-glycero-3-phosphoethanolamine (n-C16:0) + Phosphatidylglycerol (dihexadecanoyl, n-C16:0) → acyl phosphatidylglycerol (n-C16:0) + sn-Glycero-3-phosphoethanolamine  (cytosol)
   Genes: ECO103_4338

44. Lysophospholipase L2 (acyltransferase, 2-acyl-glycerophosphoglycerol, n-C16:0)
   2-Acyl-sn-glycero-3-phosphoglycerol (n-C16:0) + Phosphatidylglycerol (dihexadecanoyl, n-C16:0) → acyl phosphatidylglycerol (n-C16:0) + Glycerophosphoglycerol  (cytosol)
   Genes: ECO103_4338

45. Phosphatidylserine syntase (n-C16:0), EC 2.7.8.8
   CDP-1,2-dihexadecanoylglycerol + L-Serine → CMP + H+ + phosphatidylserine (dihexadecanoyl, n-C16:0)  (cytosol)
   Genes: ECO103_3164

46. Phosphatidylserine decarboxylase (n-C16:0), EC 4.1.1.65
   H+ + phosphatidylserine (dihexadecanoyl, n-C16:0) → CO2 + phosphatidylethanolamine (dihexadecanoyl, n-C16:0)  (cytosol)
   Genes: ECO103_4956

47. acyl-phosphate:glycerol-3-phosphate acyltransferase (C16:1)
   Glycerol 3-phosphate + Hexadecanoyl-phosphate (n-C16:1) → 1-hexadec-9-enoyl-sn-glycerol 3-phosphate + H+ + Phosphate  (cytosol)
   Genes: ECO103_3739

48. 1-hexadec-7-enoyl-sn-glycerol 3-phosphate O-acyltransferase (n-C16:1), EC 2.3.1.51
   1-hexadec-9-enoyl-sn-glycerol 3-phosphate + cis-hexadec-9-enoyl-[acyl-carrier protein] (n-C16:1) → acyl carrier protein + 1,2-dihexadec-9-enoyl-sn-glycerol 3-phosphate  (cytosol)
   Genes: ECO103_3699

49. CDP-diacylglycerol synthetase (n-C16:1), EC 2.7.7.41
   CTP + H+ + 1,2-dihexadec-9-enoyl-sn-glycerol 3-phosphate → CDP-1,2-dihexadec-9-enoylglycerol + Diphosphate  (cytosol)
   Genes: ECO103_0173

50. CDP-Diacylglycerol pyrophostatase (n-C16:1), EC 3.6.1.26
   CDP-1,2-dihexadec-9-enoylglycerol + H2O → CMP + 2 H+ + 1,2-dihexadec-9-enoyl-sn-glycerol 3-phosphate  (cytosol)
   Genes: ECO103_4610

51. Phosphatidate phosphatase (n-C16:1)
   H2O + 1,2-dihexadec-9-enoyl-sn-glycerol 3-phosphate → 1,2-Diacyl-sn-glycerol (dihexadec-9-enoyl, n-C16:1) + Phosphate  (cytosol)
   Genes: ECO103_1441

52. diacylglycerol kinase (n-C16:1)
   1,2-Diacyl-sn-glycerol (dihexadec-9-enoyl, n-C16:1) + ATP → ADP + H+ + 1,2-dihexadec-9-enoyl-sn-glycerol 3-phosphate  (cytosol)
   Genes: ECO103_4791

53. Phosphatidylglycerol synthase (n-C16:1), EC 2.7.8.5
   CDP-1,2-dihexadec-9-enoylglycerol + Glycerol 3-phosphate → CMP + H+ + Phosphatidylglycerophosphate (dihexadec-9-enoyl, n-C16:1)  (cytosol)
   Genes: ECO103_2168

54. phosphatidylglycerol phosphate phosphatase (n-C16:1), EC 3.1.3.27
   H2O + Phosphatidylglycerophosphate (dihexadec-9-enoyl, n-C16:1) → Phosphatidylglycerol (dihexadec-9-enoyl, n-C16:1) + Phosphate  (cytosol)
   Genes: ECO103_1441 or ECO103_0392

55. cyclopropane fatty acid synthase (Phosphatidylglycerol, n-C16:0), EC 2.1.1.79
   2 S-Adenosyl-L-methionine + Phosphatidylglycerol (dihexadec-9-enoyl, n-C16:1) → 2 S-Adenosyl-L-homocysteine + cyclopropane phosphatidylglycerol (dihexadec-9,10-cyclo-anoyl, n-C16:0 cyclo) + 2 H+  (cytosol)
   Genes: ECO103_1803

56. Lysophospholipase L2 (acyltransferase, 2-acyl-glycerophosphoethanolamine, n-C16:1)
   2-Acyl-sn-glycero-3-phosphoethanolamine (n-C16:1) + Phosphatidylglycerol (dihexadec-9-enoyl, n-C16:1) → acyl phosphatidylglycerol (n-C16:1) + sn-Glycero-3-phosphoethanolamine  (cytosol)
   Genes: ECO103_4338

57. Lysophospholipase L2 (acyltransferase, 2-acyl-glycerophosphoglycerol, n-C16:1)
   2-Acyl-sn-glycero-3-phosphoglycerol (n-C16:1) + Phosphatidylglycerol (dihexadec-9-enoyl, n-C16:1) → acyl phosphatidylglycerol (n-C16:1) + Glycerophosphoglycerol  (cytosol)
   Genes: ECO103_4338

58. Phosphatidylserine syntase (n-C16:1), EC 2.7.8.8
   CDP-1,2-dihexadec-9-enoylglycerol + L-Serine → CMP + H+ + phosphatidylserine (dihexadec-9-enoyl, n-C16:1)  (cytosol)
   Genes: ECO103_3164

59. Phosphatidylserine decarboxylase (n-C16:1), EC 4.1.1.65
   H+ + phosphatidylserine (dihexadec-9-enoyl, n-C16:1) → CO2 + phosphatidylethanolamine (dihexadec-9enoyl, n-C16:1)  (cytosol)
   Genes: ECO103_4956

60. cyclopropane fatty acid synthase (Phosphatidylethanolamine, n-C16:0), EC 2.1.1.79
   2 S-Adenosyl-L-methionine + phosphatidylethanolamine (dihexadec-9enoyl, n-C16:1) → 2 S-Adenosyl-L-homocysteine + cyclopropane phosphatidylethanolamine (dihexadec-9,10-cyclo-anoyl, n-C16:0 cyclo) + 2 H+  (cytosol)
   Genes: ECO103_1803

61. acyl-phosphate:glycerol-3-phosphate acyltransferase (C18:0)
   Glycerol 3-phosphate + Octadecanoyl-phosphate (n-C18:0) → 1-octadecanoyl-sn-glycerol 3-phosphate + H+ + Phosphate  (cytosol)
   Genes: ECO103_3739

62. 1-octadecanoyl-sn-glycerol 3-phosphate O-acyltransferase (n-C18:0), EC 2.3.1.51
   1-octadecanoyl-sn-glycerol 3-phosphate + Octadecanoyl-ACP (n-C18:0ACP) → acyl carrier protein + 1,2-dioctadecanoyl-sn-glycerol 3-phosphate  (cytosol)
   Genes: ECO103_3699

63. CDP-diacylglycerol synthetase (n-C18:0), EC 2.7.7.41
   CTP + H+ + 1,2-dioctadecanoyl-sn-glycerol 3-phosphate → CDP-1,2-dioctadecanoylglycerol + Diphosphate  (cytosol)
   Genes: ECO103_0173

64. CDP-Diacylglycerol pyrophostatase (n-C18:0), EC 3.6.1.26
   CDP-1,2-dioctadecanoylglycerol + H2O → CMP + 2 H+ + 1,2-dioctadecanoyl-sn-glycerol 3-phosphate  (cytosol)
   Genes: ECO103_4610

65. Phosphatidate phosphatase (n-C18:0)
   H2O + 1,2-dioctadecanoyl-sn-glycerol 3-phosphate → 1,2-Diacyl-sn-glycerol (dioctadecanoyl, n-C18:0) + Phosphate  (cytosol)
   Genes: ECO103_1441

66. diacylglycerol kinase (n-C18:0)
   1,2-Diacyl-sn-glycerol (dioctadecanoyl, n-C18:0) + ATP → ADP + H+ + 1,2-dioctadecanoyl-sn-glycerol 3-phosphate  (cytosol)
   Genes: ECO103_4791

67. Phosphatidylglycerol synthase (n-C18:0), EC 2.7.8.5
   CDP-1,2-dioctadecanoylglycerol + Glycerol 3-phosphate → CMP + H+ + Phosphatidylglycerophosphate (dioctadecanoyl, n-C18:0)  (cytosol)
   Genes: ECO103_2168

68. phosphatidylglycerol phosphate phosphatase (n-C18:0), EC 3.1.3.27
   H2O + Phosphatidylglycerophosphate (dioctadecanoyl, n-C18:0) → Phosphatidylglycerol (dioctadecanoyl, n-C18:0) + Phosphate  (cytosol)
   Genes: ECO103_0392 or ECO103_1441

69. Lysophospholipase L2 (acyltransferase, 2-acyl-glycerophosphoethanolamine, n-C18:0)
   2-Acyl-sn-glycero-3-phosphoethanolamine (n-C18:0) + Phosphatidylglycerol (dioctadecanoyl, n-C18:0) → acyl phosphatidylglycerol (n-C18:0) + sn-Glycero-3-phosphoethanolamine  (cytosol)
   Genes: ECO103_4338

70. Lysophospholipase L2 (acyltransferase, 2-acyl-glycerophosphoglycerol, n-C18:0)
   2-Acyl-sn-glycero-3-phosphoglycerol (n-C18:0) + Phosphatidylglycerol (dioctadecanoyl, n-C18:0) → acyl phosphatidylglycerol (n-C18:0) + Glycerophosphoglycerol  (cytosol)
   Genes: ECO103_4338

71. Phosphatidylserine syntase (n-C18:0), EC 2.7.8.8
   CDP-1,2-dioctadecanoylglycerol + L-Serine → CMP + H+ + phosphatidylserine (dioctadecanoyl, n-C18:0)  (cytosol)
   Genes: ECO103_3164

72. Phosphatidylserine decarboxylase (n-C18:0), EC 4.1.1.65
   H+ + phosphatidylserine (dioctadecanoyl, n-C18:0) → CO2 + phosphatidylethanolamine (dioctadecanoyl, n-C18:0)  (cytosol)
   Genes: ECO103_4956

73. acyl-phosphate:glycerol-3-phosphate acyltransferase (C18:1)
   Glycerol 3-phosphate + Octadecanoyl-phosphate (n-C18:1) → 1-octadec-11-enoyl-sn-glycerol 3-phosphate + H+ + Phosphate  (cytosol)
   Genes: ECO103_3739

74. 1-octadec-7-enoyl-sn-glycerol 3-phosphate O-acyltransferase (n-C18:1), EC 2.3.1.51
   1-octadec-11-enoyl-sn-glycerol 3-phosphate + cis-octadec-11-enoyl-[acyl-carrier protein] (n-C18:1) → acyl carrier protein + 1,2-dioctadec-11-enoyl-sn-glycerol 3-phosphate  (cytosol)
   Genes: ECO103_3699

75. CDP-diacylglycerol synthetase (n-C18:1), EC 2.7.7.41
   CTP + H+ + 1,2-dioctadec-11-enoyl-sn-glycerol 3-phosphate → CDP-1,2-dioctadec-11-enoylglycerol + Diphosphate  (cytosol)
   Genes: ECO103_0173

76. CDP-Diacylglycerol pyrophostatase (n-C18:1), EC 3.6.1.26
   CDP-1,2-dioctadec-11-enoylglycerol + H2O → CMP + 2 H+ + 1,2-dioctadec-11-enoyl-sn-glycerol 3-phosphate  (cytosol)
   Genes: ECO103_4610

77. Phosphatidate phosphatase (n-C18:1)
   H2O + 1,2-dioctadec-11-enoyl-sn-glycerol 3-phosphate → 1,2-Diacyl-sn-glycerol (dioctadec-11-enoyl, n-C18:1) + Phosphate  (cytosol)
   Genes: ECO103_1441

78. diacylglycerol kinase (n-C18:1)
   1,2-Diacyl-sn-glycerol (dioctadec-11-enoyl, n-C18:1) + ATP → ADP + H+ + 1,2-dioctadec-11-enoyl-sn-glycerol 3-phosphate  (cytosol)
   Genes: ECO103_4791

79. Phosphatidylglycerol synthase (n-C18:1), EC 2.7.8.5
   CDP-1,2-dioctadec-11-enoylglycerol + Glycerol 3-phosphate → CMP + H+ + Phosphatidylglycerophosphate (dioctadec-11-enoyl, n-C18:1)  (cytosol)
   Genes: ECO103_2168

80. phosphatidylglycerol phosphate phosphatase (n-C18:1), EC 3.1.3.27
   H2O + Phosphatidylglycerophosphate (dioctadec-11-enoyl, n-C18:1) → Phosphatidylglycerol (dioctadec-11-enoyl, n-C18:1) + Phosphate  (cytosol)
   Genes: ECO103_1441 or ECO103_0392

81. cyclopropane fatty acid synthase (Phosphatidylglycerol, n-C18:0), EC 2.1.1.79
   2 S-Adenosyl-L-methionine + Phosphatidylglycerol (dioctadec-11-enoyl, n-C18:1) → 2 S-Adenosyl-L-homocysteine + cyclopropane phosphatidylglycerol (dioctadec-11,12-cyclo-anoyl, n-C18:0 cyclo) + 2 H+  (cytosol)
   Genes: ECO103_1803

82. Lysophospholipase L2 (acyltransferase, 2-acyl-glycerophosphoethanolamine, n-C18:1)
   2-Acyl-sn-glycero-3-phosphoethanolamine (n-C18:1) + Phosphatidylglycerol (dioctadec-11-enoyl, n-C18:1) → acyl phosphatidylglycerol (n-C18:1) + sn-Glycero-3-phosphoethanolamine  (cytosol)
   Genes: ECO103_4338

83. Lysophospholipase L2 (acyltransferase, 2-acyl-glycerophosphoglycerol, n-C18:1)
   2-Acyl-sn-glycero-3-phosphoglycerol (n-C18:1) + Phosphatidylglycerol (dioctadec-11-enoyl, n-C18:1) → acyl phosphatidylglycerol (n-C18:1) + Glycerophosphoglycerol  (cytosol)
   Genes: ECO103_4338

84. Phosphatidylserine syntase (n-C18:1), EC 2.7.8.8
   CDP-1,2-dioctadec-11-enoylglycerol + L-Serine → CMP + H+ + phosphatidylserine (dioctadec-11-enoyl, n-C18:1)  (cytosol)
   Genes: ECO103_3164

85. Phosphatidylserine decarboxylase (n-C18:1), EC 4.1.1.65
   H+ + phosphatidylserine (dioctadec-11-enoyl, n-C18:1) → CO2 + phosphatidylethanolamine (dioctadec-11-enoyl, n-C18:1)  (cytosol)
   Genes: ECO103_4956

86. cyclopropane fatty acid synthase (Phosphatidylethanolamine, n-C18:0), EC 2.1.1.79
   2 S-Adenosyl-L-methionine + phosphatidylethanolamine (dioctadec-11-enoyl, n-C18:1) → 2 S-Adenosyl-L-homocysteine + cyclopropane phosphatidylethanolamine (dioctadec-11,12-cyclo-anoyl, n-C18:0 cyclo) + 2 H+  (cytosol)
   Genes: ECO103_1803

87. glycerol-3-phosphate acyltransferase (C12:0), EC 2.3.1.15
   Dodecanoyl-ACP (n-C12:0ACP) + Glycerol 3-phosphate → 1-dodecanoyl-sn-glycerol 3-phosphate + acyl carrier protein  (cytosol)
   Genes: ECO103_1139 and ECO103_4790

88. glycerol-3-phosphate acyltransferase (C14:0), EC 2.3.1.15
   Glycerol 3-phosphate + Myristoyl-ACP (n-C14:0ACP) → 1-tetradecanoyl-sn-glycerol 3-phosphate + acyl carrier protein  (cytosol)
   Genes: ECO103_1139 and ECO103_4790

89. glycerol-3-phosphate acyltransferase (C14:1), EC 2.3.1.15
   Glycerol 3-phosphate + cis-tetradec-7-enoyl-[acyl-carrier protein] (n-C14:1) → 1-tetradec-7-enoyl-sn-glycerol 3-phosphate + acyl carrier protein  (cytosol)
   Genes: ECO103_1139 and ECO103_4790

90. glycerol-3-phosphate acyltransferase (C16:0), EC 2.3.1.15
   Glycerol 3-phosphate + Palmitoyl-ACP (n-C16:0ACP) → 1-hexadecanoyl-sn-glycerol 3-phosphate + acyl carrier protein  (cytosol)
   Genes: ECO103_1139 and ECO103_4790

91. glycerol-3-phosphate acyltransferase (C16:1), EC 2.3.1.15
   Glycerol 3-phosphate + cis-hexadec-9-enoyl-[acyl-carrier protein] (n-C16:1) → 1-hexadec-9-enoyl-sn-glycerol 3-phosphate + acyl carrier protein  (cytosol)
   Genes: ECO103_1139 and ECO103_4790

92. glycerol-3-phosphate acyltransferase (C18:0), EC 2.3.1.15
   Glycerol 3-phosphate + Octadecanoyl-ACP (n-C18:0ACP) → 1-octadecanoyl-sn-glycerol 3-phosphate + acyl carrier protein  (cytosol)
   Genes: ECO103_1139 and ECO103_4790

93. glycerol-3-phosphate acyltransferase (C18:1), EC 2.3.1.15
   Glycerol 3-phosphate + cis-octadec-11-enoyl-[acyl-carrier protein] (n-C18:1) → 1-octadec-11-enoyl-sn-glycerol 3-phosphate + acyl carrier protein  (cytosol)
   Genes: ECO103_1139 and ECO103_4790

94. Phosphatidylserine syntase (n-C14:0)
   CDP-1,2-ditetradecanoylglycerol + L-Serine → CMP + H+ + phosphatidylserine (ditetradecanoyl, n-C14:0)  (cytosol)
   Genes: ECO103_3164

95. Phosphatidylserine decarboxylase (n-C14:0)
   H+ + phosphatidylserine (ditetradecanoyl, n-C14:0) → CO2 + phosphatidylethanolamine (ditetradecanoyl, n-C14:0)  (cytosol)
   Genes: ECO103_4956

96. Lysophospholipase L2 (acyltransferase, 2-acyl-glycerophosphoglycerol, n-C12:0)
   2-Acyl-sn-glycero-3-phosphoglycerol (n-C12:0) + Phosphatidylglycerol (didodecanoyl, n-C12:0) → acyl phosphatidylglycerol (n-C12:0) + Glycerophosphoglycerol  (cytosol)
   Genes: ECO103_4338

97. Phosphatidylserine syntase (n-C12:0), EC 2.7.8.8
   CDP-1,2-didodecanoylglycerol + L-Serine → CMP + H+ + phosphatidylserine (didodecanoyl, n-C12:0)  (cytosol)
   Genes: ECO103_3164

98. Phosphatidylserine decarboxylase (n-C12:0), EC 4.1.1.65
   H+ + phosphatidylserine (didodecanoyl, n-C12:0) → CO2 + phosphatidylethanolamine (didodecanoyl, n-C12:0)  (cytosol)
   Genes: ECO103_4956

99. acylphosphatase (C12:0)
   Dodecanoly-phosphate (n-C12:0) + H2O → Dodecanoate (n-C12:0) + 2 H+ + Phosphate  (cytosol)
   Genes: ECO103_1014

100. 2-acyl-glycerophospho-ethanolamine acyltransferase (n-C12:0)
   2-Acyl-sn-glycero-3-phosphoethanolamine (n-C12:0) + ATP + Dodecanoate (n-C12:0) → AMP + phosphatidylethanolamine (didodecanoyl, n-C12:0) + Diphosphate  (cytosol)
   Genes: ECO103_3396

101. 2-acyl-glycerophospho-glycerol acyltransferase (n-C12:0)
   2-Acyl-sn-glycero-3-phosphoglycerol (n-C12:0) + ATP + Dodecanoate (n-C12:0) → AMP + Phosphatidylglycerol (didodecanoyl, n-C12:0) + Diphosphate  (cytosol)
   Genes: ECO103_3396

102. acyl-(acyl carrier protein):phosphate acyltransferase (C14:0)
   H+ + Myristoyl-ACP (n-C14:0ACP) + Phosphate → acyl carrier protein + Tetradecanoyl-phosphate (n-C14:0)  (cytosol)
   Genes: ECO103_1139 and ECO103_1135

103. acylphosphatase (C14:0)
   H2O + Tetradecanoyl-phosphate (n-C14:0) → 2 H+ + Phosphate + tetradecanoate (n-C14:0)  (cytosol)
   Genes: ECO103_1014

104. 2-acyl-glycerophospho-ethanolamine acyltransferase (n-C14:0)
   2-Acyl-sn-glycero-3-phosphoethanolamine (n-C14:0) + ATP + tetradecanoate (n-C14:0) → AMP + phosphatidylethanolamine (ditetradecanoyl, n-C14:0) + Diphosphate  (cytosol)
   Genes: ECO103_3396

105. 2-acyl-glycerophospho-glycerol acyltransferase (n-C14:0)
   2-Acyl-sn-glycero-3-phosphoglycerol (n-C14:0) + ATP + tetradecanoate (n-C14:0) → AMP + Phosphatidylglycerol (ditetradecanoyl, n-C14:0) + Diphosphate  (cytosol)
   Genes: ECO103_3396

106. acyl-(acyl carrier protein):phosphate acyltransferase (C14:1)
   H+ + Phosphate + cis-tetradec-7-enoyl-[acyl-carrier protein] (n-C14:1) → acyl carrier protein + Tetradecanoyl-phosphate (n-C14:1)  (cytosol)
   Genes: ECO103_1139 and ECO103_1135

107. acylphosphatase (C14:1)
   H2O + Tetradecanoyl-phosphate (n-C14:1) → 2 H+ + Phosphate + tetradecenoate (n-C14:1)  (cytosol)
   Genes: ECO103_1014

108. 2-acyl-glycerophospho-ethanolamine acyltransferase (n-C14:1)
   2-Acyl-sn-glycero-3-phosphoethanolamine (n-C14:1) + ATP + tetradecenoate (n-C14:1) → AMP + phosphatidylethanolamine (ditetradec-7-enoyl, n-C14:1) + Diphosphate  (cytosol)
   Genes: ECO103_3396

109. 2-acyl-glycerophospho-glycerol acyltransferase (n-C14:1)
   2-Acyl-sn-glycero-3-phosphoglycerol (n-C14:1) + ATP + tetradecenoate (n-C14:1) → AMP + Phosphatidylglycerol (ditetradec-7-enoyl, n-C14:1) + Diphosphate  (cytosol)
   Genes: ECO103_3396

110. acyl-(acyl carrier protein):phosphate acyltransferase (C16:0)
   H+ + Palmitoyl-ACP (n-C16:0ACP) + Phosphate → acyl carrier protein + Hexadecanoyl-phosphate (n-C16:0)  (cytosol)
   Genes: ECO103_1139 and ECO103_1135

111. acylphosphatase (C16:0)
   H2O + Hexadecanoyl-phosphate (n-C16:0) → 2 H+ + Hexadecanoate (n-C16:0) + Phosphate  (cytosol)
   Genes: ECO103_1014

112. 2-acyl-glycerophospho-ethanolamine acyltransferase (n-C16:0), EC 2.3.1.40
   2-Acyl-sn-glycero-3-phosphoethanolamine (n-C16:0) + ATP + Hexadecanoate (n-C16:0) → AMP + phosphatidylethanolamine (dihexadecanoyl, n-C16:0) + Diphosphate  (cytosol)
   Genes: ECO103_3396

113. 2-acyl-glycerophospho-glycerol acyltransferase (n-C16:0)
   2-Acyl-sn-glycero-3-phosphoglycerol (n-C16:0) + ATP + Hexadecanoate (n-C16:0) → AMP + Phosphatidylglycerol (dihexadecanoyl, n-C16:0) + Diphosphate  (cytosol)
   Genes: ECO103_3396

114. acyl-(acyl carrier protein):phosphate acyltransferase (C16:1)
   H+ + cis-hexadec-9-enoyl-[acyl-carrier protein] (n-C16:1) + Phosphate → acyl carrier protein + Hexadecanoyl-phosphate (n-C16:1)  (cytosol)
   Genes: ECO103_1139 and ECO103_1135

115. acylphosphatase (C16:1)
   H2O + Hexadecanoyl-phosphate (n-C16:1) → 2 H+ + Hexadecenoate (n-C16:1) + Phosphate  (cytosol)
   Genes: ECO103_1014

116. 2-acyl-glycerophospho-ethanolamine acyltransferase (n-C16:1)
   2-Acyl-sn-glycero-3-phosphoethanolamine (n-C16:1) + ATP + Hexadecenoate (n-C16:1) → AMP + phosphatidylethanolamine (dihexadec-9enoyl, n-C16:1) + Diphosphate  (cytosol)
   Genes: ECO103_3396

117. 2-acyl-glycerophospho-glycerol acyltransferase (n-C16:1)
   2-Acyl-sn-glycero-3-phosphoglycerol (n-C16:1) + ATP + Hexadecenoate (n-C16:1) → AMP + Phosphatidylglycerol (dihexadec-9-enoyl, n-C16:1) + Diphosphate  (cytosol)
   Genes: ECO103_3396

118. acyl-(acyl carrier protein):phosphate acyltransferase (C18:0)
   H+ + Octadecanoyl-ACP (n-C18:0ACP) + Phosphate → acyl carrier protein + Octadecanoyl-phosphate (n-C18:0)  (cytosol)
   Genes: ECO103_1139 and ECO103_1135

119. acylphosphatase (C18:0)
   H2O + Octadecanoyl-phosphate (n-C18:0) → 2 H+ + octadecanoate (n-C18:0) + Phosphate  (cytosol)
   Genes: ECO103_1014

120. 2-acyl-glycerophospho-ethanolamine acyltransferase (n-C18:0), EC 2.3.1.40
   2-Acyl-sn-glycero-3-phosphoethanolamine (n-C18:0) + ATP + octadecanoate (n-C18:0) → AMP + phosphatidylethanolamine (dioctadecanoyl, n-C18:0) + Diphosphate  (cytosol)
   Genes: ECO103_3396

121. 2-acyl-glycerophospho-glycerol acyltransferase (n-C18:0)
   2-Acyl-sn-glycero-3-phosphoglycerol (n-C18:0) + ATP + octadecanoate (n-C18:0) → AMP + Phosphatidylglycerol (dioctadecanoyl, n-C18:0) + Diphosphate  (cytosol)
   Genes: ECO103_3396

122. acyl-(acyl carrier protein):phosphate acyltransferase (C18:1)
   H+ + cis-octadec-11-enoyl-[acyl-carrier protein] (n-C18:1) + Phosphate → acyl carrier protein + Octadecanoyl-phosphate (n-C18:1)  (cytosol)
   Genes: ECO103_1139 and ECO103_1135

123. acylphosphatase (C18:1)
   H2O + Octadecanoyl-phosphate (n-C18:1) → 2 H+ + octadecenoate (n-C18:1) + Phosphate  (cytosol)
   Genes: ECO103_1014

124. 2-acyl-glycerophospho-ethanolamine acyltransferase (n-C18:1)
   2-Acyl-sn-glycero-3-phosphoethanolamine (n-C18:1) + ATP + octadecenoate (n-C18:1) → AMP + phosphatidylethanolamine (dioctadec-11-enoyl, n-C18:1) + Diphosphate  (cytosol)
   Genes: ECO103_3396

Subsystem: Glycerophospholipid metabolism